Alternate Carbon Metabolism in Escherichia coli str. K-12 substr. MG1655
Subsystem of model_glucose_galactose (bioasp/seed2lp), a genome-scale metabolic model of Escherichia coli str. K-12 substr. MG1655. It holds 194 reactions and 178 genes.
The model file names no subsystems; reactions are grouped by the subsystem or pathway that their identifiers have in BiGG, VMH, KEGG or MetaCyc, so a group may be only a fragment of its pathway.

reaction | equation | compartment | EC | gene rule | PMID
A5PISO: Arabinose-5-phosphate isomerase | D-Ribulose 5-phosphate <=> D-Arabinose 5-phosphate | cytosol | 5.3.1.13 | kdsD [b3197] or gutQ [b2708] | -
AAMYL: Alpha-amylase | 1,4-alpha-D-glucan => Maltohexaose | cytosol | - | amyA [b1927] | -
AMALT4: Amylomaltase (maltohexaose) | Maltose + Maltohexaose => D-Glucose + Maltoheptaose | cytosol | 2.4.1.25 | malQ [b3416] | -
GLCATr: D-glucose O-acetyltransferase | Acetyl-CoA + D-Glucose <=> 6-Acetyl-D-glucose + Coenzyme A | cytosol | 2.3.1.79 | maa [b0459] | -
XYLI2: Xylose isomerase | D-Glucose <=> D-Fructose | cytosol | 5.3.1.5 | xylA [b3565] | -
HEX7: Hexokinase (D-fructose:ATP) | ATP + D-Fructose => ADP + D-Fructose 6-phosphate + H+ | cytosol | 2.7.1.1, 2.7.1.4 | mak [b0394] | -
ALLULPE: Allulose 6-phosphate epimerase | Allulose 6-phosphate <=> D-Fructose 6-phosphate | cytosol | 5.1.3.- | alsE [b4085] | -
F6PP: D-fructose 6-phosphate phosphatase | D-Fructose 6-phosphate + H2O => D-Fructose + Phosphate | cytosol | - | ybiV [b0822] | -
M1PD: Mannitol-1-phosphate 5-dehydrogenase | D-Mannitol 1-phosphate + Nicotinamide adenine dinucleotide <=> D-Fructose 6-phosphate + H+ + Nicotinamide adenine dinucleotide - reduced | cytosol | 1.1.1.17 | mtlD [b3600] | -
MAN6PI: Mannose-6-phosphate isomerase | D-Mannose 6-phosphate <=> D-Fructose 6-phosphate | cytosol | 5.3.1.8 | manA [b1613] | -
SBTPD: Sorbitol-6-phosphate dehydrogenase | Nicotinamide adenine dinucleotide + D-Sorbitol 6-phosphate <=> D-Fructose 6-phosphate + H+ + Nicotinamide adenine dinucleotide - reduced | cytosol | 1.1.1.140 | srlD [b2705] | -
MLTG5: Maltodextrin glucosidase (maltoheptaose) | H2O + Maltoheptaose => D-Glucose + Maltohexaose | cytosol | 3.2.1.20 | malZ [b0403] | -
MLTG4: Maltodextrin glucosidase (maltohexaose) | H2O + Maltohexaose => D-Glucose + Maltopentaose | cytosol | 3.2.1.20 | malZ [b0403] | -
AMALT3: Amylomaltase (maltopentaose) | Maltose + Maltopentaose => D-Glucose + Maltohexaose | cytosol | 2.4.1.25 | malQ [b3416] | -
MLTP2: Maltodextrin phosphorylase (maltohexaose) | Maltohexaose + Phosphate <=> D-Glucose 1-phosphate + Maltopentaose | cytosol | 2.4.1.1 | malP [b3417] | -
MLTP1: Maltodextrin phosphorylase (maltopentaose) | Maltopentaose + Phosphate <=> D-Glucose 1-phosphate + Maltotetraose | cytosol | 2.4.1.1 | malP [b3417] | -
MLTP3: Maltodextrin phosphorylase (maltoheptaose) | Maltoheptaose + Phosphate <=> D-Glucose 1-phosphate + Maltohexaose | cytosol | 2.4.1.1 | malP [b3417] | -
PGMT: Phosphoglucomutase | D-Glucose 1-phosphate <=> D-Glucose 6-phosphate | cytosol | 5.4.2.2, 5.4.2.8, 5.4.2.5 | yqaB [b2690] or pgm [b0688] | -
FRULYSDG: Fructoselysine phosphate deglycase | Fructoselysine Phosphate + H2O <=> D-Glucose 6-phosphate + L-Lysine | cytosol | - | frlB [b3371] | -
TRE6PS: Alpha,alpha-trehalose-phosphate synthase (UDP-forming) | D-Glucose 6-phosphate + UDPglucose => H+ + Alpha,alpha'-Trehalose 6-phosphate + UDP | cytosol | 2.4.1.15 | otsA [b1896] | -
TRE6PH: Trehalose-6-phosphate hydrolase | H2O + Alpha,alpha'-Trehalose 6-phosphate => D-Glucose 6-phosphate + D-Glucose | cytosol | 3.2.1.93, 3.2.1.122 | treC [b4239] | -
TRE6PP: Trehalose-phosphatase | H2O + Alpha,alpha'-Trehalose 6-phosphate => Phosphate + Trehalose | cytosol | 3.1.3.12 | otsB [b1897] | -
TREH: Alpha,alpha-trehalase | H2O + Trehalose => 2 D-Glucose | cytosol | 3.2.1.28 | treF [b3519] | -
UGLT: UDPglucose--hexose-1-phosphate uridylyltransferase | Alpha-D-Galactose 1-phosphate + UDPglucose <=> D-Glucose 1-phosphate + UDPgalactose | cytosol | 2.7.7.12 | galT [b0758] | -
UDPG4E: UDPglucose 4-epimerase | UDPglucose <=> UDPgalactose | cytosol | 5.1.3.2 | galE [b0759] | -
AMALT2: Amylomaltase (maltotetraose) | Maltose + Maltotetraose => D-Glucose + Maltopentaose | cytosol | 2.4.1.25 | malQ [b3416] | -
MLTG3: Maltodextrin glucosidase (maltopentaose) | H2O + Maltopentaose => D-Glucose + Maltotetraose | cytosol | 3.2.1.20, 3.2.1.74 | malZ [b0403] | -
MLTG2: Maltodextrin glucosidase (maltotetraose) | H2O + Maltotetraose => D-Glucose + Maltotriose | cytosol | - | malZ [b0403] | -
AMALT1: Amylomaltase (maltotriose) | Maltose + Maltotriose => D-Glucose + Maltotetraose | cytosol | 2.4.1.25 | malQ [b3416] | -
MLTG1: Maltodextrin glucosidase (maltotriose) | H2O + Maltotriose => D-Glucose + Maltose | cytosol | 3.2.1.20 | malZ [b0403] | -
MALTATr: Maltose O-acetyltransferase | Acetyl-CoA + Maltose <=> Acetyl-maltose + Coenzyme A | cytosol | 2.3.1.79 | maa [b0459] | -
AAMYLpp: Alpha-amylase (periplasm) | 1,4-alpha-D-glucan => Maltohexaose | periplasm | - | malS [b3571] | -
AB6PGH: Arbutin 6-phosphate glucohydrolase | Arbutin 6-phosphate + H2O => D-Glucose 6-phosphate + Hydroquinone | cytosol | 3.2.1.86 | bglA [b2901] | -
3HCINNMH: 3-hydroxycinnamate hydroxylase | 3-hydroxycinnamic acid + H+ + Nicotinamide adenine dinucleotide - reduced + O2 => 2,3-dihydroxicinnamic acid + H2O + Nicotinamide adenine dinucleotide | cytosol | 1.14.13.127 | mhpA [b0347] | -
DHCINDO: 2,3-dihydroxycinnamate 1,2-dioxygenase | 2,3-dihydroxicinnamic acid + O2 => H+ + 2-hydroxy-6-ketononatrienedioate | cytosol | 1.13.11.16 | mhpB [b0348] | -
HKNTDH: 2-hydroxy-6-ketononotrienedioate hydrolase | H2O + 2-hydroxy-6-ketononatrienedioate => Fumarate + H+ + 2-Oxopent-4-enoate | cytosol | 3.7.1.14 | mhpC [b0349] | -
OP4ENH: 2-oxopent-4-enoate hydratase | H2O + 2-Oxopent-4-enoate => 4-Hydroxy-2-oxopentanoate | cytosol | 4.2.1.80 | mhpD [b0350] | -
HOPNTAL: 4-hydroxy-2-oxopentanoate aldolase | 4-Hydroxy-2-oxopentanoate => Acetaldehyde + Pyruvate | cytosol | 4.1.3.39, 4.1.2.n4 | mhpE [b0352] | -
ALDD2x: Aldehyde dehydrogenase (acetaldehyde, NAD) | Acetaldehyde + H2O + Nicotinamide adenine dinucleotide => Acetate + 2 H+ + Nicotinamide adenine dinucleotide - reduced | cytosol | 1.2.1.3, 1.2.1.5 | puuC [b1300] | -
ALDD2y: Aldehyde dehydrogenase (acetaldehyde, NADP) | Acetaldehyde + H2O + Nicotinamide adenine dinucleotide phosphate => Acetate + 2 H+ + Nicotinamide adenine dinucleotide phosphate - reduced | cytosol | 1.2.1.4, 1.2.1.-, 1.2.1.5 | aldB [b3588] | -
DDPGALA: 2-dehydro-3-deoxy-6-phosphogalactonate aldolase | 2-Dehydro-3-deoxy-D-galactonate 6-phosphate <=> Glyceraldehyde 3-phosphate + Pyruvate | cytosol | 4.1.2.21, 4.1.2.55 | dgoA [b4477] | -
TGBPA: Tagatose-bisphosphate aldolase | D-Tagatose 1,6-biphosphate <=> Dihydroxyacetone phosphate + Glyceraldehyde 3-phosphate | cytosol | 4.1.2.40 | (kbaZ [b3132] and kbaY [b3137]) or (gatZ [b2095] and gatY [b2096]) | -
FCLPA: L-fuculose 1-phosphate aldolase | L-Fuculose 1-phosphate <=> Dihydroxyacetone phosphate + L-Lactaldehyde | cytosol | 4.1.2.17 | ygbL [b2738] or fucA [b2800] | -
G3PD2: Glycerol-3-phosphate dehydrogenase (NADP) | Glycerol 3-phosphate + Nicotinamide adenine dinucleotide phosphate <=> Dihydroxyacetone phosphate + H+ + Nicotinamide adenine dinucleotide phosphate - reduced | cytosol | 1.1.1.94 | gpsA [b3608] | -
RMPA: Rhamnulose-1-phosphate aldolase | L-Rhamnulose 1-phosphate <=> Dihydroxyacetone phosphate + L-Lactaldehyde | cytosol | 4.1.2.19 | rhaD [b3902] | -
LCADi: Lactaldehyde dehydrogenase | H2O + L-Lactaldehyde + Nicotinamide adenine dinucleotide => 2 H+ + L-Lactate + Nicotinamide adenine dinucleotide - reduced | cytosol | 1.2.1.22 | aldA [b1415] | -
LCARS: Lacaldehyde reductase (S-propane-1,2-diol forming) | H+ + L-Lactaldehyde + Nicotinamide adenine dinucleotide - reduced <=> (S)-Propane-1,2-diol + Nicotinamide adenine dinucleotide | cytosol | 1.1.1.77 | fucO [b2799] | -
MCITL2: Methylisocitrate lyase | Methylisocitrate <=> Pyruvate + Succinate | cytosol | 4.1.3.30 | prpB [b0331] | -
PPCSCT: Propanoyl-CoA: succinate CoA-transferase | Propanoyl-CoA + Succinate => Propionate (n-C3:0) + Succinyl-CoA | cytosol | 2.8.3.1 | scpC [b2920] | -
ACCOAL: Acetate-CoA ligase (ADP-forming) | ATP + Coenzyme A + Propionate (n-C3:0) => ADP + Phosphate + Propanoyl-CoA | cytosol | 6.2.1.13 | acs [b4069] | -
MCITS: 2-methylcitrate synthase | H2O + Oxaloacetate + Propanoyl-CoA => 2-Methylcitrate + Coenzyme A + H+ | cytosol | 2.3.3.5 | prpC [b0333] | -
MCITD: 2-methylcitrate dehydratase | 2-Methylcitrate => Cis-2-Methylaconitate + H2O | cytosol | 4.2.1.79 | prpD [b0334] | -
MICITDr: 2-methylisocitrate dehydratase | Cis-2-Methylaconitate + H2O <=> Methylisocitrate | cytosol | 4.2.1.99 | acnB [b0118] | -
PTA2: Phosphate acetyltransferase | Phosphate + Propanoyl-CoA => Coenzyme A + Propanoyl phosphate | cytosol | 2.3.1.8, 2.3.1.222 | pta [b2297] | -
PPAKr: Propionate kinase | ADP + Propanoyl phosphate <=> ATP + Propionate (n-C3:0) | cytosol | 2.7.2.15 | tdcD [b3115] | -
MMM: Methylmalonyl-CoA mutase | Succinyl-CoA => (S)-Methylmalonyl-CoA | cytosol | - | scpA [b2917] | -
MMCD: Methylmalonyl-CoA decarboxylase | H+ + (S)-Methylmalonyl-CoA => CO2 + Propanoyl-CoA | cytosol | 4.1.1.9, 4.1.1.41 | scpB [b2919] | -
3HPPPNH: 3-(3-hydroxy-phenyl)propionate hydroxylase | 3-(3-hydroxy-phenyl)propionate + H+ + Nicotinamide adenine dinucleotide - reduced + O2 => 3-(2,3-Dihydroxyphenyl)propanoate + H2O + Nicotinamide adenine dinucleotide | cytosol | 1.14.13.127 | mhpA [b0347] | -
HPPPNDO: 2,3-dihydroxypheylpropionate 1,2-dioxygenase | 3-(2,3-Dihydroxyphenyl)propanoate + O2 => H+ + 2-Hydroxy-6-oxonona-2,4-diene-1,9-dioate | cytosol | 1.13.11.16 | mhpB [b0348] | -
HKNDDH: 2-hydroxy-6-ketonona-2,4-dienedioic acid hydrolase | H2O + 2-Hydroxy-6-oxonona-2,4-diene-1,9-dioate => H+ + 2-Oxopent-4-enoate + Succinate | cytosol | 3.7.1.14 | mhpC [b0349] | -
ACM6PH: N-acetylmuramate 6-phosphate hydrolase | N-acetylmuramate 6-phosphate + H2O => N-Acetyl-D-glucosamine 6-phosphate + D-Lactate | cytosol | 4.2.1.126 | murQ [b2428] | -
AGDC: N-acetylglucosamine-6-phosphate deacetylase | N-Acetyl-D-glucosamine 6-phosphate + H2O => Acetate + D-Glucosamine 6-phosphate | cytosol | 3.5.1.25 | nagA [b0677] | -
G6PDA: Glucosamine-6-phosphate deaminase | D-Glucosamine 6-phosphate + H2O => D-Fructose 6-phosphate + Ammonium | cytosol | 3.5.99.6 | nagB [b0678] | -
AMANAPEr: N-acetylmannosamine 6-phosphate epimerase | N-Acetyl-D-mannosamine 6-phosphate <=> N-Acetyl-D-glucosamine 6-phosphate | cytosol | 5.1.3.9 | nanE [b3223] | -
ACNML: N-Acetylneuraminate lyase | N-Acetylneuraminate => N-Acetyl-D-mannosamine + Pyruvate | cytosol | 4.1.3.3 | nanA [b3225] | -
AMANK: N-acetyl-D-mannosamine kinase | N-Acetyl-D-mannosamine + ATP => N-Acetyl-D-mannosamine 6-phosphate + ADP + H+ | cytosol | 2.7.1.60 | nanK [b3222] | -
ADNUC: Adenosine hydrolase | Adenosine + H2O => Adenine + D-Ribose | cytosol | 3.2.2.8, 3.2.2.7, 3.2.2.1 | rihC [b0030] | -
RBK: Ribokinase | ATP + D-Ribose => ADP + H+ + Alpha-D-Ribose 5-phosphate | cytosol | 2.7.1.15 | rbsK [b3752] | -
PPM: Phosphopentomutase | Alpha-D-Ribose 1-phosphate <=> Alpha-D-Ribose 5-phosphate | cytosol | 5.4.2.7, 5.4.2.2 | yhfW [b3380] or deoB [b4383] | -
R5PP: Ribose 5-phosphate phosphatase | H2O + Alpha-D-Ribose 5-phosphate => Phosphate + D-Ribose | cytosol | - | ybiV [b0822] | -
ALCD19: Alcohol dehydrogenase (glycerol) | D-Glyceraldehyde + H+ + Nicotinamide adenine dinucleotide - reduced <=> Glycerol + Nicotinamide adenine dinucleotide | cytosol | 1.1.1.72, 1.1.1.21 | frmA [b0356] | -
GLYCDx: Glycerol dehydrogenase | Glycerol + Nicotinamide adenine dinucleotide => Dihydroxyacetone + H+ + Nicotinamide adenine dinucleotide - reduced | cytosol | 1.1.1.6 | gldA [b3945] | -
DHAPT: Dihydroxyacetone phosphotransferase | Dihydroxyacetone + Phosphoenolpyruvate => Dihydroxyacetone phosphate + Pyruvate | cytosol | 2.7.1.121 | dhaK [b1200] and dhaL [b1199] and dhaM [b1198] and ptsH [b2415] and ptsI [b2416] | -
GLYK: Glycerol kinase | ATP + Glycerol => ADP + Glycerol 3-phosphate + H+ | cytosol | 2.7.1.30 | glpK [b3926] | -
G3PT: Glycerol-3-phosphatase | Glycerol 3-phosphate + H2O => Glycerol + Phosphate | cytosol | 3.1.3.2, 3.1.3.21 | ybiV [b0822] | -
ALDD19xr: Aldehyde dehydrogenase (phenylacetaldehyde, NAD) | H2O + Nicotinamide adenine dinucleotide + Phenylacetaldehyde <=> 2 H+ + Nicotinamide adenine dinucleotide - reduced + Phenylacetic acid | cytosol | 1.2.1.5, 1.2.1.39 | feaB [b1385] | -
PACCOAL: Phenylacetate-CoA ligase | ATP + Coenzyme A + Phenylacetic acid => AMP + Phenylacetyl-CoA + Diphosphate | cytosol | 6.2.1.30 | paaK [b1398] | -
PACCOAE: Ring 1,2-phenylacetyl-CoA epoxidase (NADPH) | H+ + Nicotinamide adenine dinucleotide phosphate - reduced + O2 + Phenylacetyl-CoA => H2O + Nicotinamide adenine dinucleotide phosphate + Ring 1,2-epoxyphenylacetyl-CoA | cytosol | - | paaA [b1388] and paaB [b1389] and paaC [b1390] and paaD [b1391] and paaE [b1392] | -
REPHACCOAI: Ring 1,2-epoxyphenylacetyl-CoA isomerase (oxepin-CoA forming) | Ring 1,2-epoxyphenylacetyl-CoA <=> 2-oxepin-2(3H)-ylideneacetyl-CoA | cytosol | - | paaG [b1394] | -
OXCOAHDH: Oxepin-CoA hydrolase/ 3-oxo-5,6-dehydrosuberyl-CoA semialdehyde dehydrogenase (NADP+) | 2-oxepin-2(3H)-ylideneacetyl-CoA + 2 H2O + Nicotinamide adenine dinucleotide phosphate => 3-oxo-5,6-dehydrosuberyl-CoA + 2 H+ + Nicotinamide adenine dinucleotide phosphate - reduced | cytosol | - | paaZ [b1387] | -
OXDHCOAT: 3-oxo-5,6-dehydrosuberyl-CoA thiolase | 3-oxo-5,6-dehydrosuberyl-CoA + Coenzyme A => 2,3-dehydroadipyl-CoA + Acetyl-CoA | cytosol | 2.3.1.223 | paaG [b1394] and paaJ [b1397] | -
DHACOAH: 2,3-dehydroadipyl-CoA hydratase | 2,3-dehydroadipyl-CoA + H2O <=> (3S)-3-Hydroxyadipyl-CoA | cytosol | 4.2.1.17 | paaF [b1393] | -
HADPCOADH3: 3-hydroxyadipyl-CoA dehydrogenase (NAD+) | (3S)-3-Hydroxyadipyl-CoA + Nicotinamide adenine dinucleotide <=> H+ + Nicotinamide adenine dinucleotide - reduced + 3-Oxoadipyl-CoA | cytosol | 1.1.1.35, 1.1.1.157 | paaH [b1395] | -
ACACCT: Acetyl-CoA:acetoacetyl-CoA transferase | Acetoacetate + Acetyl-CoA => Acetoacetyl-CoA + Acetate | cytosol | 2.8.3.9, 2.8.3.8 | atoD [b2221] and atoA [b2222] | -
BUTCT: Acetyl-CoA:butyrate-CoA transferase | Acetyl-CoA + Butyrate (n-C4:0) => Acetate + Butanoyl-CoA | cytosol | 2.8.3.8 | atoD [b2221] and atoA [b2222] | -
HXCT: Acetyl-CoA:hexanoate-CoA transferase | Acetyl-CoA + Hexanoate (n-C6:0) => Acetate + Hexanoyl-CoA (n-C6:0CoA) | cytosol | 2.8.3.8 | atoD [b2221] and atoA [b2222] | -
ALDD3y: Aldehyde dehydrogenase (propanal, NADP) | H2O + Nicotinamide adenine dinucleotide phosphate + Propanal => 2 H+ + Nicotinamide adenine dinucleotide phosphate - reduced + Propionate (n-C3:0) | cytosol | - | aldB [b3588] | -
ALDD4: Aldehyde dehydrogenase (butanal, NAD) | Butanal + H2O + Nicotinamide adenine dinucleotide => Butyrate (n-C4:0) + 2 H+ + Nicotinamide adenine dinucleotide - reduced | cytosol | - | - | -
ALLK: Allose kinase | D-Allose + ATP => ADP + D-Allose 6-phosphate + H+ | cytosol | 2.7.1.55 | alsK [b4084] | -
ALLPI: Allose 6-phosphate isomerase | D-Allose 6-phosphate <=> Allulose 6-phosphate | cytosol | 5.3.1.6 | rpiB [b4090] | -
ALLTAMH: Allantoate amidohydrolase | Allantoate + 2 H2O + 2 H+ => CO2 + 2 Ammonium + (-)-Ureidoglycolate | cytosol | 3.5.3.9 | allC [b0516] | -
URDGLYCD: Ureidoglycolate dehydrogenase | Nicotinamide adenine dinucleotide + (-)-Ureidoglycolate => H+ + Nicotinamide adenine dinucleotide - reduced + Oxalureate | cytosol | 1.1.1.154, 1.1.1.350 | allD [b0517] | -
ALTRH: Altronate hydrolase | D-Altronate => 2-Dehydro-3-deoxy-D-gluconate + H2O | cytosol | 4.2.1.7 | uxaA [b3091] | -
DDGLK: 2-dehydro-3-deoxygluconokinase | 2-Dehydro-3-deoxy-D-gluconate + ATP => 2-Dehydro-3-deoxy-D-gluconate 6-phosphate + ADP + H+ | cytosol | 2.7.1.45, 2.7.1.178 | kdgK [b3526] | -
CINNDO: Cinnamate dioxygenase | Trans-Cinnamate + H+ + Nicotinamide adenine dinucleotide - reduced + O2 => Cis-3-(3-carboxyethenyl)-3,5-cyclohexadiene-1,2-diol + Nicotinamide adenine dinucleotide | cytosol | 1.14.12.19 | hcaE [b2538] and hcaF [b2539] and hcaC [b2540] and hcaD [b2542] | -
DHCIND: 2,3-dihydroxycinnamate dehydrogenase | Cis-3-(3-carboxyethenyl)-3,5-cyclohexadiene-1,2-diol + Nicotinamide adenine dinucleotide => 2,3-dihydroxicinnamic acid + H+ + Nicotinamide adenine dinucleotide - reduced | cytosol | 1.3.1.87 | hcaB [b2541] | -
ARAI: L-arabinose isomerase | L-Arabinose <=> L-Ribulose | cytosol | 5.3.1.4, 5.3.1.5 | araA [b0062] | -
RBK_L1: L-ribulokinase (L-ribulose) | ATP + L-Ribulose => ADP + H+ + L-Ribulose 5-phosphate | cytosol | 2.7.1.16 | araB [b0063] | -
RBP4E: L-ribulose-phosphate 4-epimerase | L-Ribulose 5-phosphate <=> D-Xylulose 5-phosphate | cytosol | 5.1.3.4 | ulaF [b4198] or sgbE [b3583] or araD [b0061] | -
CYTDH: Cytidine hydrolase | Cytidine + H2O => Cytosine + D-Ribose | cytosol | 3.2.2.3, 3.2.2.8 | rihB [b2162] or rihA [b0651] or rihC [b0030] | -
DAPAL: 2,3-diaminopropionate amonnia lyase | 2,3-diaminopropionate + H2O => 2 Ammonium + Pyruvate | cytosol | 4.3.1.15 | ygeX [b2871] | -
DC6PH: Diacetylchitobiose-6-phosphate hydrolase | Diacetylchitobiose-6-phosphate + H2O => N-Acetyl-D-glucosamine 6-phosphate + N-Acetyl-D-glucosamine | cytosol | - | chbF [b1734] | -
FFSD: Beta-fructofuranosidase | H2O + Sucrose 6-phosphate => D-Fructose + D-Glucose 6-phosphate | cytosol | 3.2.1.26 | - | -
DOGULNR: 2,3 dioxo-L-gulonate reductase | 2,3-Dioxo-L-gulonate + H+ + Nicotinamide adenine dinucleotide - reduced => 3-Dehydro-L-gulonate + Nicotinamide adenine dinucleotide | cytosol | 1.1.1.130 | yiaK [b3575] | -
3KGK: 3-keto-L-gulonate kinase | 3-Dehydro-L-gulonate + ATP => 3-keto-L-gulonate-6-phosphate + ADP + H+ | cytosol | 2.7.1.53 | lyxK [b3580] | -
KG6PDC: 3-keto-L-gulonate 6-phosphate decarboxylase | 3-keto-L-gulonate-6-phosphate + H+ => CO2 + L-Xylulose 5-phosphate | cytosol | 4.1.1.85 | ulaD [b4196] or sgbH [b3581] | -
X5PL3E: L-xylulose 5-phosphate 3-epimerase | L-Xylulose 5-phosphate => L-Ribulose 5-phosphate | cytosol | 5.-.-.-, 5.1.3.22 | ulaE [b4197] | -
DHPTDNR: Dihydropteridine reductase | 6,7-Dihydropteridine + 3 H+ + Nicotinamide adenine dinucleotide phosphate - reduced => Nicotinamide adenine dinucleotide phosphate + 5,6,7,8-tetrahydropteridine | cytosol | 1.5.1.34 | nfsB [b0578] | - Closed in the default model.
DHPTDNRN: Dihydropteridine reductase (NADH) | 6,7-Dihydropteridine + 3 H+ + Nicotinamide adenine dinucleotide - reduced => Nicotinamide adenine dinucleotide + 5,6,7,8-tetrahydropteridine | cytosol | 1.5.1.34 | nfsB [b0578] | - Closed in the default model.
DTARTD: D(-)-tartrate dehydratase | D-tartrate => H2O + Oxaloacetate | cytosol | 4.2.1.81 | fumB [b4122] | -
DKGLCNR1: 2,5-diketo-D-gluconate reductase | 2,5-diketo-D-gluconate + H+ + Nicotinamide adenine dinucleotide phosphate - reduced => 2-Dehydro-L-gulonate + Nicotinamide adenine dinucleotide phosphate | cytosol | - | dkgB [b0207] or dkgA [b3012] | -
2DGULRGx: 2-Dehydro-L-gulonate reductase to gluconate (NADH) | 2-Dehydro-L-gulonate + H+ + Nicotinamide adenine dinucleotide - reduced => D-Gluconate + Nicotinamide adenine dinucleotide | cytosol | - | ghrB [b3553] | -
5DGLCNR: 5-dehydro-D-gluconate reductase | 5-Dehydro-D-gluconate + H+ + Nicotinamide adenine dinucleotide phosphate - reduced <=> D-Gluconate + Nicotinamide adenine dinucleotide phosphate | cytosol | 1.1.1.69 | idnO [b4266] | -
GNK: Gluconokinase | ATP + D-Gluconate => 6-Phospho-D-gluconate + ADP + H+ | cytosol | 2.7.1.12 | idnK [b4268] or gntK [b3437] | -
2DGULRGy: 2-Dehydro-L-gulonate reductase to gluconate (NADPH) | 2-Dehydro-L-gulonate + H+ + Nicotinamide adenine dinucleotide phosphate - reduced => D-Gluconate + Nicotinamide adenine dinucleotide phosphate | cytosol | - | ghrB [b3553] | -
2DGULRx: 2-dehydro-L-gulonate reductase (NADH) | 2-Dehydro-L-gulonate + H+ + Nicotinamide adenine dinucleotide - reduced => L-Idonate + Nicotinamide adenine dinucleotide | cytosol | - | ghrB [b3553] | -
IDOND: L-idonate 5-dehydrogenase | 5-Dehydro-D-gluconate + H+ + Nicotinamide adenine dinucleotide - reduced <=> L-Idonate + Nicotinamide adenine dinucleotide | cytosol | 1.1.1.264, 1.1.1.366 | idnD [b4267] | -
2DGULRy: 2-dehydro-L-gulonate reductase (NADPH) | 2-Dehydro-L-gulonate + H+ + Nicotinamide adenine dinucleotide phosphate - reduced => L-Idonate + Nicotinamide adenine dinucleotide phosphate | cytosol | - | ghrB [b3553] | -
DKGLCNR2x: 2,5-diketo-D-gluconate reductase (NADH) | 2,5-diketo-D-gluconate + H+ + Nicotinamide adenine dinucleotide - reduced => 5-Dehydro-D-gluconate + Nicotinamide adenine dinucleotide | cytosol | - | ghrB [b3553] | -
IDOND2: L-indonate 5-dehydrogenase (NADP) | 5-Dehydro-D-gluconate + H+ + Nicotinamide adenine dinucleotide phosphate - reduced => L-Idonate + Nicotinamide adenine dinucleotide phosphate | cytosol | 1.1.1.264 | idnD [b4267] | -
DKGLCNR2y: 2,5-diketo-D-gluconate reductase (NADPH) | 2,5-diketo-D-gluconate + H+ + Nicotinamide adenine dinucleotide phosphate - reduced => 5-Dehydro-D-gluconate + Nicotinamide adenine dinucleotide phosphate | cytosol | 1.1.1.215 | ghrB [b3553] | -
ASCBPL: L-ascorbate 6-phosphate lactonase | L-ascorbate-6-phosphate + H2O => 3-keto-L-gulonate-6-phosphate + H+ | cytosol | 3.1.1.- | ulaG [b4192] | -
FRUK: Fructose-1-phosphate kinase | ATP + D-Fructose 1-phosphate => ADP + D-Fructose 1,6-bisphosphate + H+ | cytosol | 2.7.1.56 | fruK [b2168] | -
FRULYSE: Fructoselysine 3-epimerase | Psicoselysine <=> Fructoselysine | cytosol | - | frlC [b4474] | -
FRULYSK: Fructoselysine Kinase | ATP + Fructoselysine => ADP + Fructoselysine Phosphate + H+ | cytosol | - | frlD [b3374] | -
G2PP: Glycerol-2-phosphate phosphatase | Glycerol 2-phosphate + H2O => Glycerol + Phosphate | cytosol | 3.1.3.19 | suhB [b2533] | -
G2PPpp: Glycerol 2-phosphate phosphatase (periplasmic) | Glycerol 2-phosphate + H2O => Glycerol + Phosphate | periplasm | 3.1.3.19 | aphA [b4055] | -
FCI: L-fucose isomerase | L-Fucose <=> L-fuculose | cytosol | 5.3.1.3 | fucI [b2802] | -
FCLK: L-fuculokinase | ATP + L-fuculose => ADP + L-Fuculose 1-phosphate + H+ | cytosol | 2.7.1.51 | fucK [b2803] | -
GALCTD: Galactarate dehydratase | D-Galactarate => 5-Dehydro-4-deoxy-D-glucarate + H2O | cytosol | 4.2.1.42 | garD [b3128] | -
GLCRAL: 5-dehydro-4-deoxyglucarate aldolase | 5-Dehydro-4-deoxy-D-glucarate => 2-Hydroxy-3-oxopropanoate + Pyruvate | cytosol | 4.1.2.20 | garL [b3126] | -
HPYRI: Hydroxypyruvate isomerase | Hydroxypyruvate <=> 2-Hydroxy-3-oxopropanoate | cytosol | 5.3.1.22 | hyi [b0508] | -
TRSARr: Tartronate semialdehyde reductase | 2-Hydroxy-3-oxopropanoate + H+ + Nicotinamide adenine dinucleotide - reduced <=> (R)-Glycerate + Nicotinamide adenine dinucleotide | cytosol | 1.1.1.60 | glxR [b0509] or garR [b3125] | -
GALCTLO: L-galactonate oxidoreductase | L-Galactonate + Nicotinamide adenine dinucleotide => H+ + Nicotinamide adenine dinucleotide - reduced + D-Tagaturonate | cytosol | 1.1.1. | lgoD [b4358] | -
GUI2: Glucuronate isomerase (D-galacturonate) | D-Galacturonate <=> D-Tagaturonate | cytosol | 5.3.1.12 | uxaC [b3092] | -
TAGURr: Tagaturonate reductase | D-Altronate + Nicotinamide adenine dinucleotide <=> H+ + Nicotinamide adenine dinucleotide - reduced + D-Tagaturonate | cytosol | 1.1.1.58 | uxaB [b1521] | -
GALCTND: Galactonate dehydratase | D-Galactonate => 2-Dehydro-3-deoxy-D-galactonate + H2O | cytosol | 4.2.1.140, 4.2.1.6 | dgoD [b4478] | -
DDGALK: 2-dehydro-3-deoxygalactonokinase | 2-Dehydro-3-deoxy-D-galactonate + ATP => 2-Dehydro-3-deoxy-D-galactonate 6-phosphate + ADP + H+ | cytosol | 2.7.1.58, 2.7.1.178 | dgoK [b3693] | -
GLCRD: Glucarate dehydratase | D-Glucarate => 5-Dehydro-4-deoxy-D-glucarate + H2O | cytosol | 4.2.1.40 | gudX [b2788] or gudD [b2787] | -
GALM2pp: Aldose-1-epimerase | Beta D-Galactose => D-Galactose | periplasm | 5.1.3.3 | galM [b0756] | -
GALS3: A-galactosidase (melibiose) | H2O + Melibiose => D-Galactose + D-Glucose | cytosol | 3.2.1.22 | melA [b4119] | -
GALKr: Galactokinase | ATP + D-Galactose <=> ADP + Alpha-D-Galactose 1-phosphate + H+ | cytosol | 2.7.1.6 | wcaK [b2045] or galK [b0757] | -
GLTPD: Galactitol-1-phosphate dehydrogenase | Galactitol 1-phosphate + Nicotinamide adenine dinucleotide <=> H+ + Nicotinamide adenine dinucleotide - reduced + D-Tagatose 6-phosphate | cytosol | 1.1.1.251 | gatD [b2091] | -
PFK_2: Phosphofructokinase | ATP + D-Tagatose 6-phosphate => ADP + H+ + D-Tagatose 1,6-biphosphate | cytosol | 2.7.1.11, 2.7.1.144, 2.7.1.56 | pfkA [b3916] | -
GUI1: Glucuronate isomerase (D-glucuronate) | D-Glucuronate <=> D-Fructuronate | cytosol | 5.3.1.12 | uxaC [b3092] | -
MANAO: Mannonate oxidoreductase | D-Mannonate + Nicotinamide adenine dinucleotide <=> D-Fructuronate + H+ + Nicotinamide adenine dinucleotide - reduced | cytosol | 1.1.1.57 | uxuB [b4323] | -
HPYRRx: Hydroxypyruvate reductase (NADH) | H+ + Hydroxypyruvate + Nicotinamide adenine dinucleotide - reduced => (R)-Glycerate + Nicotinamide adenine dinucleotide | cytosol | 1.1.1.26, 1.1.1.29, 1.1.1.81 | ghrA [b1033] or ghrB [b3553] | -
HPYRRy: Hydroxypyruvate reductase (NADPH) | H+ + Hydroxypyruvate + Nicotinamide adenine dinucleotide phosphate - reduced => (R)-Glycerate + Nicotinamide adenine dinucleotide phosphate | cytosol | 1.1.1.79, 1.1.1.81 | ghrA [b1033] or ghrB [b3553] | -
LACZ: B-galactosidase | H2O + Lactose => D-Galactose + D-Glucose | cytosol | 3.2.1.23, 3.2.1.108 | lacZ [b0344] | -
LACZpp: B-galactosidase | H2O + Lactose => D-Galactose + D-Glucose | periplasm | 3.2.1.23, 3.2.1.108 | bglX [b2132] | -
LYXI: Lyxose isomerase | L-Lyxose => L-Xylulose | cytosol | 5.3.1.- | rhaA [b3903] | -
XYLK2: L-xylulokinase | ATP + L-Xylulose => ADP + H+ + L-Xylulose 5-phosphate | cytosol | 2.7.1.53 | araB [b0063] or lyxK [b3580] | -
MALDDH: Malate decarboxylating oxidoreductase (decarboxylating) | D-Malate + Nicotinamide adenine dinucleotide => CO2 + Nicotinamide adenine dinucleotide - reduced + Pyruvate | cytosol | 1.1.1.83 | dmlA [b1800] | -
MANPGH: 2-O-alpha-mannosyl-6-phosphate-D-glycerate hydrolase | H2O + 2(alpha-D-Mannosyl-6-phosphate)-D-glycerate => (R)-Glycerate + D-Mannose 6-phosphate | cytosol | 3.2.1.170 | mngB [b0732] | -
MN6PP: Mannose 6-phosphate phosphatase | H2O + D-Mannose 6-phosphate => D-Mannose + Phosphate | cytosol | - | ybiV [b0822] | -
HEX4: Hexokinase (D-mannose:ATP) | ATP + D-Mannose => ADP + H+ + D-Mannose 6-phosphate | cytosol | 2.7.1.1, 2.7.1.7 | - | -
PMANM: Phosphomannomutase | D-Mannose 1-phosphate <=> D-Mannose 6-phosphate | cytosol | 5.4.2.8 | cpsG [b2048] | -
MNNH: D-mannonate hydrolyase | D-Mannonate => 2-Dehydro-3-deoxy-D-gluconate + H2O | cytosol | 4.2.1.8 | uxuA [b4322] | -
OBTFL: 2-Oxobutanoate formate lyase | 2-Oxobutanoate + Coenzyme A => Formate + Propanoyl-CoA | cytosol | 2.3.1.54 | (pflA [b0902] and pflB [b0903] and grcA [b2579]) or (pflA [b0902] and pflB [b0903]) or (pflA [b0902] and tdcE [b3114]) | -
FORCT: Formyl-CoA Transferase | Formyl-CoA(4-) + Oxalate <=> Formate + Oxalyl-CoA | cytosol | 2.8.3.16 | frc [b2374] | -
OXCDC: Oxalyl-CoA decarboxylase | H+ + Oxalyl-CoA => CO2 + Formyl-CoA(4-) | cytosol | 4.1.1.8 | oxc [b2373] | -
PGLYCP: Phosphoglycolate phosphatase | 2-Phosphoglycolate + H2O => Glycolate + Phosphate | cytosol | 3.1.3.18 | gph [b3385] | -
GLYCTO2: Glycolate oxidase | Glycolate + Ubiquinone-8 => Glyoxylate + Ubiquinol-8 | cytosol | - | glcD [b2979] and glcF [b4467] and glcE [b4468] | -
GLYCTO3: Glycolate oxidase | Glycolate + Menaquinone 8 => Glyoxylate + Menaquinol 8 | cytosol | - | glcD [b2979] and glcF [b4467] and glcE [b4468] | -
GLYCTO4: Glycolate oxidase | 2-Demethylmenaquinone 8 + Glycolate => 2-Demethylmenaquinol 8 + Glyoxylate | cytosol | - | glcD [b2979] and glcF [b4467] and glcE [b4468] | -
PHYTSpp: Phytase (periplasm) | 6 H2O + Myo-Inositol hexakisphosphate => Myo-Inositol + 6 Phosphate | periplasm | - | appA [b0980] | -
PPM2: Phosphopentomutase 2 (deoxyribose) | 2-Deoxy-D-ribose 1-phosphate <=> 2-Deoxy-D-ribose 5-phosphate | cytosol | 5.4.2.7 | deoB [b4383] | -
DRPA: Deoxyribose-phosphate aldolase | 2-Deoxy-D-ribose 5-phosphate => Acetaldehyde + Glyceraldehyde 3-phosphate | cytosol | 4.1.2.4 | deoC [b4381] | -
PPPNDO: Phenylpropanoate Dioxygenase | H+ + Nicotinamide adenine dinucleotide - reduced + O2 + Phenylpropanoate => Cis-3-(3-carboxyethyl)-3,5-cyclohexadiene-1,2-diol + Nicotinamide adenine dinucleotide | cytosol | 1.14.12.19 | hcaE [b2538] and hcaF [b2539] and hcaC [b2540] and hcaD [b2542] | -
DHPPD: 2,3-dihydroxyphenylpropionate dehydrogenase | Cis-3-(3-carboxyethyl)-3,5-cyclohexadiene-1,2-diol + Nicotinamide adenine dinucleotide => 3-(2,3-Dihydroxyphenyl)propanoate + H+ + Nicotinamide adenine dinucleotide - reduced | cytosol | 1.3.1.87 | hcaB [b2541] | -
R1PK: Ribose 1-phosphokinase | ATP + Alpha-D-Ribose 1-phosphate => ADP + H+ + D-Ribose 1,5-bisphosphate | cytosol | - | - | -
R15BPK: Ribose-1,5-bisphosphokinase | ATP + D-Ribose 1,5-bisphosphate => ADP + 5-Phospho-alpha-D-ribose 1-diphosphate | cytosol | 2.7.4.23 | phnN [b4094] | -
R5PPpp: Ribose 5-phosphate phosphatase | H2O + Alpha-D-Ribose 5-phosphate => Phosphate + D-Ribose | periplasm | - | aphA [b4055] | -
TARTD: L(+)-tartrate dehydratase | L-tartrate => H2O + Oxaloacetate | cytosol | 4.2.1.32 | ttdA [b3061] and ttdB [b3062] | -
TAUDO: Taurine dioxygenase | 2-Oxoglutarate + O2 + Taurine => Aminoacetaldehyde + CO2 + H+ + Sulfite + Succinate | cytosol | 1.14.11.17 | tauD [b0368] | -
TREHpp: Alpha,alpha-trehalase (periplasm) | H2O + Trehalose => 2 D-Glucose | periplasm | 3.2.1.28 | treA [b1197] | -
UACGALPpp: UDP-N-acetyl-D-galactosamine pyrophosphohydrolase (periplasm) | H2O + UDP-N-acetyl-D-galactosamine => N-Acetyl-D-galactosamine 1-phosphate + 2 H+ + UMP | periplasm | 3.6.1.45 | ushA [b0480] | -
ACGAL1PPpp: N-acetyl-D-galactosamine 1-phosphatase (periplasm) | N-Acetyl-D-galactosamine 1-phosphate + H2O => N-Acetyl-D-galactosamine + Phosphate | periplasm | 3.1.3.10 | - | -
URIH: Uridine hydrolase | H2O + Uridine => D-Ribose + Uracil | cytosol | 3.2.2.3 | rihB [b2162] or rihA [b0651] or rihC [b0030] | -
UACGAMPpp: UDP-N-acetyl-D-glucosamine pyrophosphohydrolase (periplasm) | H2O + UDP-N-acetyl-D-glucosamine => N-Acetyl-D-glucosamine 1-phosphate + 2 H+ + UMP | periplasm | 3.6.1.45 | ushA [b0480] | -
ACGAM1PPpp: N-acetyl-D-glucosamine 1-phosphatase (periplasm) | N-Acetyl-D-glucosamine 1-phosphate + H2O => N-Acetyl-D-glucosamine + Phosphate | periplasm | 3.1.3.10 | - | -
UDPGALPpp: UDPgalactose pyrophosphohydrolase | H2O + UDPgalactose => Alpha-D-Galactose 1-phosphate + 2 H+ + UMP | periplasm | 3.6.1.45 | ushA [b0480] | -
GAL1PPpp: D-galactose 1-phosphatase | Alpha-D-Galactose 1-phosphate + H2O => D-Galactose + Phosphate | periplasm | 3.1.3.94 | agp [b1002] | -
XYLI1: Xylose isomerase | D-Xylose <=> D-Xylulose | cytosol | 5.3.1.5 | xylA [b3565] | -
XYLK: Xylulokinase | ATP + D-Xylulose => ADP + H+ + D-Xylulose 5-phosphate | cytosol | 2.7.1.17 | araB [b0063] or xylB [b3564] | -
UDPGPpp: UDPglucose pyrophosphohydrolase | H2O + UDPglucose => D-Glucose 1-phosphate + 2 H+ + UMP | periplasm | 3.6.1.8, 3.6.1.45, 3.6.1.9 | ushA [b0480] | -
RMI: L-rhamnose isomerase | L-Rhamnose <=> L-Rhamnulose | cytosol | 5.3.1.14 | rhaA [b3903] | -
RMK: Rhamnulokinase | ATP + L-Rhamnulose => ADP + H+ + L-Rhamnulose 1-phosphate | cytosol | 2.7.1.5 | rhaB [b3904] | -
UGLCURPpp: UDP-D-glucuronate pyrophosphohydrolase (periplasm) | H2O + UDP-D-glucuronate => D-Glucuronate 1-phosphate + 2 H+ + UMP | periplasm | - | ushA [b0480] | -
GUR1PPpp: Glucuronate 1-phosphate phosphatase (periplasm) | D-Glucuronate 1-phosphate + H2O => D-Glucuronate + Phosphate | periplasm | - | - | -
GGPTRCS: Gamma glutamyl putrescine synthase | ATP + L-Glutamate + Putrescine => ADP + Gamma-glutamyl-putrescine + H+ + Phosphate | cytosol | 6.3.1.11 | puuA [b1297] | -
GGPTRCO: Gamma glutamyl putrescine oxidase | Gamma-glutamyl-putrescine + H2O + O2 => Gamma-glutamyl-gamma-butyraldehyde + Hydrogen peroxide + Ammonium | cytosol | - | puuB [b1301] | -
GGGABADr: Gamma-glutamyl-gamma aminobutyric acid dehydrogenase | Gamma-glutamyl-gamma-butyraldehyde + H2O + Nicotinamide adenine dinucleotide phosphate <=> Gamma-glutamyl-gamma aminobutyric acid + 2 H+ + Nicotinamide adenine dinucleotide phosphate - reduced | cytosol | 1.2.1.- | puuC [b1300] | -
GGGABAH: Gamma-glutamyl-gamma-aminobutyric acid hydrolase | Gamma-glutamyl-gamma aminobutyric acid + H2O => 4-Aminobutanoate + L-Glutamate | cytosol | 3.5.1.94 | puuD [b1298] | -

Genes: ghrB, kdsD, gutQ, amyA, malS, bglA, mhpA, atoD, atoA, lyxK, acs, murQ, nanA, idnO, malQ, rihC, frmA, nagA, feaB, puuC, nanE, aldB, alsK, rpiB, allC, nanK, alsE, uxaA, hcaE, hcaF, hcaC, hcaD, araA, rihB, rihA, ygeX, dgoK, kdgK, dgoA, paaF, dhaK, dhaL, dhaM, ptsH, ptsI, chbF, hcaB, mhpB, yiaK, deoC, nfsB, fumB, dkgB, dkgA, ulaG, fucK, ygbL, fucA, ybiV, frc, fruK, frlB, frlC, frlD, suhB, aphA, gpsA, fucI, puuA, nagB, maa, agp, garD, lgoD, dgoD, garL, gudX, gudD, wcaK, galK, galM, melA, gatD, puuD, puuB, gldA, uxaC, glcD, glcF, glcE, glpK, paaH, idnK, gntK, mak, mhpC, mhpE, hyi, ghrA, ulaD, sgbH, idnD, lacZ, bglX, aldA, fucO, rhaA, mtlD, dmlA, manA, uxuB, mngB, prpD, prpB, prpC, acnB, malZ, malP, scpB, scpA, uxuA, oxc, paaZ, paaG, paaJ, paaA, paaB, paaC, paaD, paaE, paaK, pflA, pflB, grcA, tdcE, mhpD, gph, yqaB, pgm, pfkA, cpsG, appA, tdcD, scpC, yhfW, deoB, srlD, pta, phnN, uxaB, ttdA, ttdB, tauD, rbsK, araB, treC, otsB, otsA, ulaF, sgbE, araD, treF, treA, kbaZ, kbaY, gatZ, gatY, glxR, garR, ushA, ulaE, galE, xylA, xylB, rhaB, galT, rhaD, allD